Pathway: O-Antigen repeat unit biosynthesis - Enterobacter ludwigii EN-119
KEGG pathway elg00542
Organism: Enterobacter ludwigii EN-119 (Prokaryotes > Bacteria > Enterobacteria > Enterobacter)
Genes are placed on KEGG's reference pathway by orthology. The organism may not use every step.
Class: Metabolism > Glycan biosynthesis and metabolism

[Genes]
  BH714_23030: undecaprenyl-phosphate alpha-N-acetylglucosaminyl 1-phosphate transferase [K02851; EC 2.7.8.33, 2.7.8.35]
